Metabolic pathways - Halarcobacter ebronensis (part 3 of 6)
KEGG pathway hebr01100
Organism: Halarcobacter ebronensis (Prokaryotes > Bacteria > Campylobacterota > Halarcobacter)
Genes are placed on KEGG's reference pathway by orthology. The organism may not use every step.

Citrate cycle (TCA cycle, Krebs cycle) (module M00009, partly present):
Step 9: Fumarate <=> (S)-Malate. (S)-Malate <=> Fumarate + H2O (R01082, EC 4.2.1.2). Catalysed by fumarate hydratase, class I: fumA1 (AEBR_0393), fumA2 (AEBR_1409); fumarate hydratase, class II: fumC (AEBR_1408).
Step 10: (S)-Malate <=> Oxaloacetate. (S)-Malate + NAD+ <=> Oxaloacetate + NADH + H+ (R00342, EC 1.1.1.37). Catalysed by malate dehydrogenase: mdh (AEBR_1767). Alternatively: (S)-Malate + Quinone <=> Oxaloacetate + Hydroquinone (R00361, EC 1.1.5.4). Catalysed by malate dehydrogenase (quinone): mqo (AEBR_0704).

Reductive citrate cycle (Arnon-Buchanan cycle) (module M00173, partly present):
Step 1: Acetyl-CoA <=> Pyruvate. Reaction R01196 (porA, porB, porD, porG, oorA, oorB, por), as in the alternative to steps 1-3 of module M00307. Alternatively: Reaction R10866 (por, porA, porB, porG, porD), as in the alternative to steps 1-3 of module M00307.
Step 2: Pyruvate <=> Phosphoenolpyruvate. Reaction R00199 or R00206. No gene is listed for this step.
Step 3: Phosphoenolpyruvate <=> Oxaloacetate. Reaction R00345. No gene is listed for this step.
* Alternative to steps 2-3: Pyruvate <=> Oxaloacetate. ATP + Pyruvate + HCO3- <=> ADP + Orthophosphate + Oxaloacetate (R00344, EC 6.4.1.1). Catalysed by pyruvate carboxylase subunit A: pycA (AEBR_0530); pyruvate carboxylase subunit B: oadA (AEBR_1533).
Step 4: Oxaloacetate <=> (S)-Malate. Reaction R00342 (mdh), as in step 10 of module M00009.
Step 5: (S)-Malate <=> Fumarate. Reaction R01082 (fumA1, fumA2, fumC), as in step 9 of module M00009.
Step 6: Fumarate <=> Succinate. Reaction R02164 (frdA1, frdA2, frdA3, frdB1, frdB2, frdB3, frdC1, frdC2, frdC3), as in step 8 of module M00009. Alternatively: Succinate + NAD+ <=> Fumarate + NADH + H+ (R00402, EC 1.3.1.6). Catalysed by NADH-dependent fumarate reductase subunit A: sdhA (AEBR_0166).
Step 7: Succinate <=> Succinyl-CoA. Reaction R00405 (sucD, sucC), as in step 7 of module M00009.
Step 8: Succinyl-CoA <=> 2-Oxoglutarate. Reaction R01197 (oorA, oorB, oorD, oorC), as in the alternative to steps 4-5 of module M00009.
Step 9: 2-Oxoglutarate <=> Isocitrate. Reaction R00267 (icd), as in step 3 of module M00010.
Step 10: Isocitrate <=> cis-Aconitate. Reaction R01900 (acnB, acnA), as in step 2 of module M00010.
Step 11: cis-Aconitate <=> Citrate. Reaction R01325 (acnB, acnA), as in step 2 of module M00010.
Step 12: Citrate <=> (3S)-Citryl-CoA. Reaction R01322. No gene is listed for this step.
Step 13: (3S)-Citryl-CoA <=> Oxaloacetate + Acetyl-CoA. Reaction R00354. No gene is listed for this step.

De novo purine biosynthesis, PRPP + glutamine => IMP (module M00048, partly present):
Step 1: 5-Phospho-alpha-D-ribose 1-diphosphate + L-Glutamine <=> 5-Phosphoribosylamine. 5-Phosphoribosylamine + Diphosphate + L-Glutamate <=> L-Glutamine + 5-Phospho-alpha-D-ribose 1-diphosphate + H2O (R01072, EC 2.4.2.14). Catalysed by amidophosphoribosyltransferase: purF (AEBR_0400).
Step 2: 5-Phosphoribosylamine <=> 5'-Phosphoribosylglycinamide. ATP + 5-Phosphoribosylamine + Glycine <=> ADP + Orthophosphate + 5'-Phosphoribosylglycinamide (R04144, EC 6.3.4.13). Catalysed by phosphoribosylamine---glycine ligase: purD (AEBR_1588).
Step 3: 5'-Phosphoribosylglycinamide <=> 5'-Phosphoribosyl-N-formylglycinamide. 10-Formyltetrahydrofolate + 5'-Phosphoribosylglycinamide <=> Tetrahydrofolate + 5'-Phosphoribosyl-N-formylglycinamide (R04325, EC 2.1.2.2). Catalysed by phosphoribosylglycinamide formyltransferase 1: purN (AEBR_3088). Alternatively: Formate + ATP + 5'-Phosphoribosylglycinamide <=> ADP + Orthophosphate + 5'-Phosphoribosyl-N-formylglycinamide (R06974, EC 6.3.1.21). Catalysed by phosphoribosylglycinamide formyltransferase 2: purT (AEBR_0225).
Step 4: 5'-Phosphoribosyl-N-formylglycinamide <=> 2-(Formamido)-N1-(5'-phosphoribosyl)acetamidine. ATP + 5'-Phosphoribosyl-N-formylglycinamide + L-Glutamine + H2O <=> ADP + Orthophosphate + 2-(Formamido)-N1-(5'-phosphoribosyl)acetamidine + L-Glutamate (R04463, EC 6.3.5.3). Catalysed by phosphoribosylformylglycinamidine synthase subunit PurS: purS (AEBR_0356); phosphoribosylformylglycinamidine synthase subunit PurQ / glutaminase: purQ (AEBR_0357); phosphoribosylformylglycinamidine synthase subunit PurL: purL (AEBR_2353).
Step 5: 2-(Formamido)-N1-(5'-phosphoribosyl)acetamidine <=> Aminoimidazole ribotide. ATP + 2-(Formamido)-N1-(5'-phosphoribosyl)acetamidine <=> ADP + Orthophosphate + Aminoimidazole ribotide (R04208, EC 6.3.3.1). Catalysed by phosphoribosylformylglycinamidine cyclo-ligase: purM (AEBR_0230).
Step 6: Aminoimidazole ribotide <=> 5-Carboxyamino-1-(5-phospho-D-ribosyl)imidazole. Reaction R07404. No gene is listed for this step.
Step 7: 5-Carboxyamino-1-(5-phospho-D-ribosyl)imidazole <=> 1-(5-Phospho-D-ribosyl)-5-amino-4-imidazolecarboxylate (R07405, EC 5.4.99.18). Catalysed by 5-(carboxyamino)imidazole ribonucleotide mutase: purE2 (AEBR_2461).
Step 8: 1-(5-Phospho-D-ribosyl)-5-amino-4-imidazolecarboxylate <=> 1-(5'-Phosphoribosyl)-5-amino-4-(N-succinocarboxamide)-imidazole. ATP + 1-(5-Phospho-D-ribosyl)-5-amino-4-imidazolecarboxylate + L-Aspartate <=> ADP + Orthophosphate + 1-(5'-Phosphoribosyl)-5-amino-4-(N-succinocarboxamide)-imidazole (R04591, EC 6.3.2.6). Catalysed by phosphoribosylaminoimidazole-succinocarboxamide synthase: purC (AEBR_0355).
Step 9: 1-(5'-Phosphoribosyl)-5-amino-4-(N-succinocarboxamide)-imidazole <=> 1-(5'-Phosphoribosyl)-5-amino-4-imidazolecarboxamide. 1-(5'-Phosphoribosyl)-5-amino-4-(N-succinocarboxamide)-imidazole <=> Fumarate + 1-(5'-Phosphoribosyl)-5-amino-4-imidazolecarboxamide (R04559, EC 4.3.2.2). Catalysed by adenylosuccinate lyase: purB.
Step 10: 1-(5'-Phosphoribosyl)-5-amino-4-imidazolecarboxamide <=> 1-(5'-Phosphoribosyl)-5-formamido-4-imidazolecarboxamide. 10-Formyltetrahydrofolate + 1-(5'-Phosphoribosyl)-5-amino-4-imidazolecarboxamide <=> Tetrahydrofolate + 1-(5'-Phosphoribosyl)-5-formamido-4-imidazolecarboxamide (R04560, EC 2.1.2.3). Catalysed by phosphoribosylaminoimidazolecarboxamide formyltransferase / IMP cyclohydrolase: purH (AEBR_2324).
Step 11: 1-(5'-Phosphoribosyl)-5-formamido-4-imidazolecarboxamide <=> IMP. IMP + H2O <=> 1-(5'-Phosphoribosyl)-5-formamido-4-imidazolecarboxamide (R01127, EC 3.5.4.10). Catalysed by phosphoribosylaminoimidazolecarboxamide formyltransferase / IMP cyclohydrolase: purH.

Cobalamin biosynthesis, anaerobic, uroporphyrinogen III => sirohydrochlorin => cobyrinate a,c-diamide (module M00924, partly present):
Step 1: Uroporphyrinogen III <=> Precorrin 2. 2 S-Adenosyl-L-methionine + Uroporphyrinogen III <=> 2 S-Adenosyl-L-homocysteine + Precorrin 2 (R03194, EC 2.1.1.107). Catalysed by uroporphyrin-III C-methyltransferase: cysG (AEBR_0521).
Step 2: Precorrin 2 <=> Sirohydrochlorin. Reaction R03947. No gene is listed for this step.
Step 3: Sirohydrochlorin <=> Cobalt-sirohydrochlorin. Sirohydrochlorin + Cobalt ion <=> Cobalt-sirohydrochlorin + 2 H+ (R05807, EC 4.99.1.3). Catalysed by sirohydrochlorin cobaltochelatase: cbiK (AEBR_1668).
Step 4: Cobalt-sirohydrochlorin <=> Cobalt-factor III. Cobalt-sirohydrochlorin + S-Adenosyl-L-methionine <=> Cobalt-factor III + S-Adenosyl-L-homocysteine (R05808, EC 2.1.1.151). Catalysed by precorrin-2/cobalt-factor-2 C20-methyltransferase: cbiL (AEBR_1667).
Step 5: Cobalt-factor III <=> Cobalt-precorrin 4. S-Adenosyl-L-methionine + Cobalt-factor III + Reduced acceptor <=> S-Adenosyl-L-homocysteine + Cobalt-precorrin 4 + Acceptor (R11580, EC 2.1.1.272). Catalysed by precorrin-3B C17-methyltransferase / cobalt-factor III methyltransferase: cbiH (AEBR_1677).
Step 6: Cobalt-precorrin 4 <=> Cobalt-precorrin 5A. Cobalt-precorrin 4 + S-Adenosyl-L-methionine <=> Cobalt-precorrin 5A + S-Adenosyl-L-homocysteine (R05810, EC 2.1.1.271). Catalysed by precorrin-4/cobalt-precorrin-4 C11-methyltransferase: cbiF (AEBR_1675).
Step 7: Cobalt-precorrin 5A <=> Cobalt-precorrin 5B. Cobalt-precorrin 5A + H2O <=> Cobalt-precorrin 5B + Acetaldehyde (R07772, EC 3.7.1.12). Catalysed by cobalt-precorrin 5A hydrolase: cbiG (AEBR_1676).
Step 8: Cobalt-precorrin 5B <=> Cobalt-precorrin 6. Cobalt-precorrin 5B + S-Adenosyl-L-methionine <=> Cobalt-precorrin 6 + S-Adenosyl-L-homocysteine (R07773, EC 2.1.1.195). Catalysed by cobalt-precorrin-5B (C1)-methyltransferase: cbiD (AEBR_1673).
Step 9: Cobalt-precorrin 6 <=> Cobalt-dihydro-precorrin 6. Reaction R05812. No gene is listed for this step.
Step 10: Cobalt-dihydro-precorrin 6 <=> Cobalt-precorrin 7. Cobalt-dihydro-precorrin 6 + S-Adenosyl-L-methionine <=> Cobalt-precorrin 7 + S-Adenosyl-L-homocysteine + CO2 (R07774, EC 2.1.1.196). Catalysed by precorrin-6B C5,15-methyltransferase / cobalt-precorrin-6B C5,C15-methyltransferase: cbiET (AEBR_1674).
Step 11: Cobalt-precorrin 7 <=> Cobalt-precorrin 8. Cobalt-precorrin 7 + S-Adenosyl-L-methionine <=> Cobalt-precorrin 8 + S-Adenosyl-L-homocysteine (R07775, EC 2.1.1.289). Catalysed by precorrin-6B C5,15-methyltransferase / cobalt-precorrin-6B C5,C15-methyltransferase: cbiET.
Step 12: Cobalt-precorrin 8 <=> Cobyrinate (R05814, EC 5.4.99.60). Catalysed by precorrin-8X/cobalt-precorrin-8 methylmutase: cbiC (AEBR_1671).
Step 13: Cobyrinate <=> Cob(II)yrinate a,c diamide. Cobyrinate + 2 L-Glutamine + 2 ATP + 2 H2O <=> Cob(II)yrinate a,c diamide + 2 L-Glutamate + 2 ADP + 2 Orthophosphate (R05815, EC 6.3.5.11). Catalysed by cobyrinic acid a,c-diamide synthase: cbiA (AEBR_1670).

Pentose phosphate pathway (Pentose phosphate cycle) (module M00004, partly present):
Step 1: beta-D-Glucose 6-phosphate <=> D-Glucono-1,5-lactone 6-phosphate. Reaction R02736 (zwf), as in step 1 of module M00008. Alternatively: beta-D-Glucose 6-phosphate + NAD+ <=> D-Glucono-1,5-lactone 6-phosphate + NADH + H+ (R10907, EC 1.1.1.363). Catalysed by glucose-6-phosphate 1-dehydrogenase: zwf.
Step 2: D-Glucono-1,5-lactone 6-phosphate <=> 6-Phospho-D-gluconate. Reaction R02035 (pgl), as in step 2 of module M00008.
Step 3: 6-Phospho-D-gluconate <=> D-Ribulose 5-phosphate. Reaction R01528 or R10221. No gene is listed for this step.
Step 4: D-Ribulose 5-phosphate <=> D-Xylulose 5-phosphate. Reaction R01529 (rpe), as in step 4 of module M00007.
Step 5: From the product of step 3: D-Ribulose 5-phosphate <=> D-Ribose 5-phosphate. Reaction R01056 (rpiB), as in step 5 of module M00007.
Step 6: D-Ribose 5-phosphate + D-Xylulose 5-phosphate <=> Sedoheptulose 7-phosphate + D-Glyceraldehyde 3-phosphate. Reaction R01641 (tkt, AEBR_2866, AEBR_2867), as in step 3 of module M00007.
Step 7: Sedoheptulose 7-phosphate + D-Glyceraldehyde 3-phosphate <=> D-Erythrose 4-phosphate + D-Fructose 6-phosphate. Reaction R08575 (tal), as in step 2 of module M00007.
Step 8: D-Erythrose 4-phosphate + D-Xylulose 5-phosphate <=> D-Fructose 6-phosphate + D-Glyceraldehyde 3-phosphate. Reaction R01067 (tkt, AEBR_2866, AEBR_2867), as in step 1 of module M00007.
Step 9: D-Fructose 6-phosphate <=> alpha-D-Glucose 6-phosphate. Reaction R13199 (pgi), as in step 2 of module M00001.
Step 10: alpha-D-Glucose 6-phosphate <=> beta-D-Glucose 6-phosphate (R02739, EC 5.3.1.9). Catalysed by glucose-6-phosphate isomerase: pgi.

Tetrahydrofolate biosynthesis, GTP => THF (module M00126, partly present):
Step 1: GTP <=> Formamidopyrimidine nucleoside triphosphate. Reaction R00428 (folE, AEBR_2458), as in step 1 of module M00988.
Step 2: Formamidopyrimidine nucleoside triphosphate <=> 2,5-Diaminopyrimidine nucleoside triphosphate. Reaction R05046 (folE, AEBR_2458), as in step 2 of module M00988.
Step 3: 2,5-Diaminopyrimidine nucleoside triphosphate <=> 2,5-Diamino-6-(5'-triphosphoryl-3',4'-trihydroxy-2'-oxopentyl)-amino-4-oxopyrimidine. Reaction R05048 (folE, AEBR_2458), as in step 3 of module M00988.
Step 4: 2,5-Diamino-6-(5'-triphosphoryl-3',4'-trihydroxy-2'-oxopentyl)-amino-4-oxopyrimidine <=> 7,8-Dihydroneopterin 3'-triphosphate. Reaction R04639 (folE, AEBR_2458), as in step 4 of module M00988.
Step 5: 7,8-Dihydroneopterin 3'-triphosphate <=> Dihydroneopterin phosphate. Reaction R04638. No gene is listed for this step.
Step 6: Dihydroneopterin phosphate <=> 7,8-Dihydroneopterin. Reaction R04621. No gene is listed for this step.
Step 7: 7,8-Dihydroneopterin <=> 6-(Hydroxymethyl)-7,8-dihydropterin. 7,8-Dihydroneopterin <=> Glycolaldehyde + 6-(Hydroxymethyl)-7,8-dihydropterin (R03504, EC 4.1.2.25). Catalysed by 7,8-dihydroneopterin aldolase/epimerase/oxygenase: folB (AEBR_0419).
Step 8: 6-(Hydroxymethyl)-7,8-dihydropterin <=> 6-Hydroxymethyl-7,8-dihydropterin diphosphate. ATP + 6-(Hydroxymethyl)-7,8-dihydropterin <=> AMP + 6-Hydroxymethyl-7,8-dihydropterin diphosphate (R03503, EC 2.7.6.3). Catalysed by 2-amino-4-hydroxy-6-hydroxymethyldihydropteridine diphosphokinase: folK (AEBR_0673).
Step 9: From the product of step 7: 6-(Hydroxymethyl)-7,8-dihydropterin <=> Dihydropteroate. 6-(Hydroxymethyl)-7,8-dihydropterin + 4-Aminobenzoate <=> Dihydropteroate + H2O (R03066, EC 2.5.1.15). Catalysed by dihydropteroate synthase: folP (AEBR_1549).
Step 10: From the product of step 8: 6-Hydroxymethyl-7,8-dihydropterin diphosphate <=> Dihydropteroate. 6-Hydroxymethyl-7,8-dihydropterin diphosphate + 4-Aminobenzoate <=> Diphosphate + Dihydropteroate (R03067, EC 2.5.1.15). Catalysed by dihydropteroate synthase: folP.
Step 11: Dihydropteroate <=> Dihydrofolate. ATP + Dihydropteroate + L-Glutamate <=> ADP + Orthophosphate + Dihydrofolate (R02237, EC 6.3.2.12, 6.3.2.17). Catalysed by dihydrofolate synthase / folylpolyglutamate synthase: folC (AEBR_0564).
Step 12: Dihydrofolate <=> Tetrahydrofolate. Reaction R00936 or R00939. No gene is listed for this step.

KDO2-lipid A biosynthesis, Raetz pathway, LpxL-LpxM type (module M00060, partly present):
Step 1: UDP-N-acetyl-alpha-D-glucosamine <=> UDP-3-O-(3-hydroxytetradecanoyl)-N-acetylglucosamine. (3R)-3-Hydroxytetradecanoyl-[acyl-carrier protein] + UDP-N-acetyl-alpha-D-glucosamine <=> Acyl-carrier protein + UDP-3-O-(3-hydroxytetradecanoyl)-N-acetylglucosamine (R04567, EC 2.3.1.129). Catalysed by UDP-N-acetylglucosamine acyltransferase: lpxA (AEBR_2922).
Step 2: UDP-3-O-(3-hydroxytetradecanoyl)-N-acetylglucosamine <=> UDP-3-O-(3-hydroxytetradecanoyl)-D-glucosamine. UDP-3-O-(3-hydroxytetradecanoyl)-N-acetylglucosamine + H2O <=> UDP-3-O-(3-hydroxytetradecanoyl)-D-glucosamine + Acetate (R04587, EC 3.5.1.108). Catalysed by UDP-3-O-[3-hydroxymyristoyl] N-acetylglucosamine deacetylase: lpxC (AEBR_0425).
Step 3: UDP-3-O-(3-hydroxytetradecanoyl)-D-glucosamine <=> UDP-2,3-bis(3-hydroxytetradecanoyl)glucosamine. UDP-3-O-(3-hydroxytetradecanoyl)-D-glucosamine + (3R)-3-Hydroxytetradecanoyl-[acyl-carrier protein] <=> UDP-2,3-bis(3-hydroxytetradecanoyl)glucosamine + Acyl-carrier protein (R04550, EC 2.3.1.191). Catalysed by UDP-3-O-[3-hydroxymyristoyl] glucosamine N-acyltransferase: lpxD (AEBR_1605).
Step 4: UDP-2,3-bis(3-hydroxytetradecanoyl)glucosamine <=> Lipid X. UDP-2,3-bis(3-hydroxytetradecanoyl)glucosamine + H2O <=> UMP + Lipid X (R04549, EC 3.6.1.54). Catalysed by UDP-2,3-diacylglucosamine hydrolase: lpxH (AEBR_0859).
Step 5: UDP-2,3-bis(3-hydroxytetradecanoyl)glucosamine + Lipid X <=> Lipid A disaccharide. UDP-2,3-bis(3-hydroxytetradecanoyl)glucosamine + Lipid X <=> UDP + Lipid A disaccharide (R04606, EC 2.4.1.182). Catalysed by lipid-A-disaccharide synthase: lpxB (AEBR_2918).
Step 6: Lipid A disaccharide <=> 2,3,2'3'-Tetrakis(3-hydroxytetradecanoyl)-D-glucosaminyl-1,6-beta-D-glucosamine 1,4'-bisphosphate. ATP + Lipid A disaccharide <=> ADP + 2,3,2'3'-Tetrakis(3-hydroxytetradecanoyl)-D-glucosaminyl-1,6-beta-D-glucosamine 1,4'-bisphosphate (R04657, EC 2.7.1.130). Catalysed by tetraacyldisaccharide 4'-kinase: lpxK (AEBR_1710).
Step 7: 2,3,2'3'-Tetrakis(3-hydroxytetradecanoyl)-D-glucosaminyl-1,6-beta-D-glucosamine 1,4'-bisphosphate <=> 3-Deoxy-D-manno-octulosonyl-lipid IV(A). 2,3,2'3'-Tetrakis(3-hydroxytetradecanoyl)-D-glucosaminyl-1,6-beta-D-glucosamine 1,4'-bisphosphate + CMP-3-deoxy-D-manno-octulosonate <=> 3-Deoxy-D-manno-octulosonyl-lipid IV(A) + CMP (R04658, EC 2.4.99.12). Catalysed by 3-deoxy-D-manno-octulosonic-acid transferase: kdtA (AEBR_2456).
Step 8: 3-Deoxy-D-manno-octulosonyl-lipid IV(A) <=> KDO2-lipid IVA. 3-Deoxy-D-manno-octulosonyl-lipid IV(A) + CMP-3-deoxy-D-manno-octulosonate <=> KDO2-lipid IVA + CMP (R05074, EC 2.4.99.13). Catalysed by 3-deoxy-D-manno-octulosonic-acid transferase: kdtA.
Step 9: KDO2-lipid IVA <=> Lauroyl-KDO2-lipid IV(A). Dodecanoyl-[acyl-carrier protein] + KDO2-lipid IVA <=> Lauroyl-KDO2-lipid IV(A) + Acyl-carrier protein (R05146, EC 2.3.1.241). Catalysed by Kdo2-lipid IVA lauroyltransferase/acyltransferase: AEBR_2090.
Step 10: Lauroyl-KDO2-lipid IV(A) <=> KDO2-lipid A. Reaction R05075. No gene is listed for this step.

Methylaspartate cycle (module M00740, partly present):
Step 1: Oxaloacetate + Acetyl-CoA <=> Citrate. Reaction R00351 (gltA, prpC), as in step 1 of module M00010.
Step 2: Citrate <=> cis-Aconitate. Reaction R01325 (acnB, acnA), as in step 2 of module M00010.
Step 3: cis-Aconitate <=> Isocitrate. Reaction R01900 (acnB, acnA), as in step 2 of module M00010.
Step 4: Isocitrate <=> Oxalosuccinate. Reaction R01899 (icd), as in step 3 of module M00010.
Step 5: Oxalosuccinate <=> 2-Oxoglutarate. Reaction R00268 (icd), as in step 3 of module M00010.
Step 6: 2-Oxoglutarate <=> L-Glutamate. L-Glutamate + NADP+ + H2O <=> 2-Oxoglutarate + Ammonia + NADPH + H+ (R00248, EC 1.4.1.13). Catalysed by glutamate synthase (NADPH) large chain: gltB (AEBR_2095); glutamate synthase (NADPH) small chain: gltD (AEBR_2094).
Step 7: L-Glutamate <=> L-threo-3-Methylaspartate. L-threo-3-Methylaspartate <=> L-Glutamate (R00262, EC 5.4.99.1). Catalysed by methylaspartate mutase sigma subunit: gmuS (AEBR_1481); methylaspartate mutase epsilon subunit: gmuE (AEBR_1480).
Step 8: L-threo-3-Methylaspartate <=> Mesaconate. Reaction R03696. No gene is listed for this step.
Step 9: Mesaconate <=> 2-Methylfumaryl-CoA. Reaction R10904. No gene is listed for this step.
Step 10: 2-Methylfumaryl-CoA <=> L-erythro-3-Methylmalyl-CoA. L-erythro-3-Methylmalyl-CoA <=> 2-Methylfumaryl-CoA + H2O (R05076, EC 4.2.1.148). Catalysed by 2-methylfumaryl-CoA hydratase: AEBR_1424.
Step 11: L-erythro-3-Methylmalyl-CoA <=> Glyoxylate. Reaction R00934. No gene is listed for this step.
Step 12: Glyoxylate + Acetyl-CoA <=> L-Malyl-CoA. Reaction R00473. No gene is listed for this step.
Step 13: L-Malyl-CoA <=> (S)-Malate. Reaction R10612. No gene is listed for this step.
Step 14: (S)-Malate <=> Oxaloacetate. Reaction R00342 (mdh), as in step 10 of module M00009.

Pimeloyl-ACP biosynthesis, BioC-BioH pathway, malonyl-ACP => pimeloyl-ACP (module M00572, partly present):
Step 1: Malonyl-[acyl-carrier protein] <=> Malonyl-[acp] methyl ester. S-Adenosyl-L-methionine + Malonyl-[acyl-carrier protein] <=> S-Adenosyl-L-homocysteine + Malonyl-[acp] methyl ester (R09543, EC 2.1.1.197). Catalysed by malonyl-CoA O-methyltransferase: AEBR_2983.
Step 2: Malonyl-[acp] methyl ester <=> 3-Ketoglutaryl-[acp] methyl ester. Malonyl-[acp] methyl ester + Malonyl-[acyl-carrier protein] <=> 3-Ketoglutaryl-[acp] methyl ester + CO2 + Acyl-carrier protein (R10115, EC 2.3.1.179, 2.3.1.41). Catalysed by 3-oxoacyl-[acyl-carrier-protein] synthase I: AEBR_3055; 3-oxoacyl-[acyl-carrier-protein] synthase II: fabF.
Step 3: 3-Ketoglutaryl-[acp] methyl ester <=> 3-Hydroxyglutaryl-[acp] methyl ester. 3-Ketoglutaryl-[acp] methyl ester + NADPH + H+ <=> 3-Hydroxyglutaryl-[acp] methyl ester + NADP+ (R10116, EC 1.1.1.100). Catalysed by 3-oxoacyl-[acyl-carrier protein] reductase: fabG, AEBR_3061.
Step 4: 3-Hydroxyglutaryl-[acp] methyl ester <=> Enoylglutaryl-[acp] methyl ester. 3-Hydroxyglutaryl-[acp] methyl ester <=> Enoylglutaryl-[acp] methyl ester + H2O (R10117, EC 4.2.1.59). Catalysed by 3-hydroxyacyl-[acyl-carrier-protein] dehydratase: fabZ, AEBR_3057.
Step 5: Enoylglutaryl-[acp] methyl ester <=> Glutaryl-[acp] methyl ester. Enoylglutaryl-[acp] methyl ester + NADPH + H+ <=> Glutaryl-[acp] methyl ester + NADP+ (R10118, EC 1.3.1.10). Catalysed by enoyl-[acyl-carrier protein] reductase I: fabI.
Step 6: Glutaryl-[acp] methyl ester <=> 3-Ketopimeloyl-[acp] methyl ester. Glutaryl-[acp] methyl ester + Malonyl-[acyl-carrier protein] <=> 3-Ketopimeloyl-[acp] methyl ester + CO2 + Acyl-carrier protein (R10119, EC 2.3.1.179, 2.3.1.41). Catalysed by 3-oxoacyl-[acyl-carrier-protein] synthase I: AEBR_3055; 3-oxoacyl-[acyl-carrier-protein] synthase II: fabF.
Step 7: 3-Ketopimeloyl-[acp] methyl ester <=> 3-Hydroxypimeloyl-[acp] methyl ester. 3-Ketopimeloyl-[acp] methyl ester + NADPH + H+ <=> 3-Hydroxypimeloyl-[acp] methyl ester + NADP+ (R10120, EC 1.1.1.100). Catalysed by 3-oxoacyl-[acyl-carrier protein] reductase: fabG, AEBR_3061.
Step 8: 3-Hydroxypimeloyl-[acp] methyl ester <=> Enoylpimeloyl-[acp] methyl ester. 3-Hydroxypimeloyl-[acp] methyl ester <=> Enoylpimeloyl-[acp] methyl ester + H2O (R10121, EC 4.2.1.59). Catalysed by 3-hydroxyacyl-[acyl-carrier-protein] dehydratase: fabZ, AEBR_3057.
Step 9: Enoylpimeloyl-[acp] methyl ester <=> Pimeloyl-[acyl-carrier protein] methyl ester. Enoylpimeloyl-[acp] methyl ester + NADPH + H+ <=> Pimeloyl-[acyl-carrier protein] methyl ester + NADP+ (R10122, EC 1.3.1.10). Catalysed by enoyl-[acyl-carrier protein] reductase I: fabI.
Step 10: Pimeloyl-[acyl-carrier protein] methyl ester <=> Pimeloyl-[acyl-carrier protein]. Reaction R09725. No gene is listed for this step.

Methylcitrate cycle (module M00982, partly present):
Step 1: Oxaloacetate + Propanoyl-CoA <=> 2-Methylcitrate. 2-Methylcitrate + CoA <=> Propanoyl-CoA + Oxaloacetate + H2O (R00931, EC 2.3.3.5). Catalysed by 2-methylcitrate synthase: prpC.
Step 2: 2-Methylcitrate <=> 2-Methyl-trans-aconitate. 2-Methylcitrate <=> 2-Methyl-trans-aconitate + H2O (R11263, EC 4.2.1.117). Catalysed by 2-methylcitrate dehydratase (2-methyl-trans-aconitate forming): acnD (AEBR_2618).
Step 3: 2-Methyl-trans-aconitate <=> (Z)-But-2-ene-1,2,3-tricarboxylate (R11264, EC 5.3.3.-). Catalysed by 2-methylaconitate isomerase: prpF (AEBR_2619).
Step 4: (Z)-But-2-ene-1,2,3-tricarboxylate <=> (2S,3R)-3-Hydroxybutane-1,2,3-tricarboxylate. (2S,3R)-3-Hydroxybutane-1,2,3-tricarboxylate <=> (Z)-But-2-ene-1,2,3-tricarboxylate + H2O (R04425, EC 4.2.1.99). Catalysed by aconitate hydratase 2 / 2-methylisocitrate dehydratase: acnB; aconitate hydratase A / 2-methylisocitrate dehydratase: acnA.
Step 5: (2S,3R)-3-Hydroxybutane-1,2,3-tricarboxylate <=> Succinate. (2S,3R)-3-Hydroxybutane-1,2,3-tricarboxylate <=> Pyruvate + Succinate (R00409, EC 4.1.3.30). Catalysed by methylisocitrate lyase: prpB (AEBR_2616).
Step 6: Succinate <=> Fumarate. Reaction R02164 (frdA1, frdA2, frdA3, frdB1, frdB2, frdB3, frdC1, frdC2, frdC3), as in step 8 of module M00009.
Step 7: Fumarate <=> (S)-Malate. Reaction R01082 (fumA1, fumA2, fumC), as in step 9 of module M00009.
Step 8: (S)-Malate <=> Oxaloacetate. Reaction R00342 (mdh), as in step 10 of module M00009. Alternatively: Reaction R00361 (mqo), as in step 10 of module M00009.

Riboflavin biosynthesis, plants and bacteria, GTP => riboflavin/FMN/FAD (module M00125, partly present):
Step 1: GTP <=> 2,5-Diamino-6-(5-phospho-D-ribosylamino)pyrimidin-4(3H)-one. GTP + 4 H2O <=> Formate + 2,5-Diamino-6-(5-phospho-D-ribosylamino)pyrimidin-4(3H)-one + 2 Orthophosphate (R00425, EC 3.5.4.25). Catalysed by GTP cyclohydrolase II: ribA (AEBR_1515); 3,4-dihydroxy 2-butanone 4-phosphate synthase / GTP cyclohydrolase II: ribAB (AEBR_1529).
Step 2: 2,5-Diamino-6-(5-phospho-D-ribosylamino)pyrimidin-4(3H)-one <=> 5-Amino-6-(5'-phosphoribosylamino)uracil. 2,5-Diamino-6-(5-phospho-D-ribosylamino)pyrimidin-4(3H)-one + H2O <=> 5-Amino-6-(5'-phosphoribosylamino)uracil + Ammonia (R03459, EC 3.5.4.26). Catalysed by diaminohydroxyphosphoribosylaminopyrimidine deaminase / 5-amino-6-(5-phosphoribosylamino)uracil reductase: ribD (AEBR_0433).
Step 3: 5-Amino-6-(5'-phosphoribosylamino)uracil <=> 5-Amino-6-(5'-phospho-D-ribitylamino)uracil. 5-Amino-6-(5'-phospho-D-ribitylamino)uracil + NADP+ <=> 5-Amino-6-(5'-phosphoribosylamino)uracil + NADPH + H+ (R03458, EC 1.1.1.193). Catalysed by diaminohydroxyphosphoribosylaminopyrimidine deaminase / 5-amino-6-(5-phosphoribosylamino)uracil reductase: ribD.
Step 4: 5-Amino-6-(5'-phospho-D-ribitylamino)uracil <=> 5-Amino-6-(1-D-ribitylamino)uracil. Reaction R07280. No gene is listed for this step.
Step 5: New starting compound: D-Ribulose 5-phosphate <=> L-3,4-Dihydroxybutan-2-one 4-phosphate. D-Ribulose 5-phosphate <=> L-3,4-Dihydroxybutan-2-one 4-phosphate + Formate (R07281, EC 4.1.99.12). Catalysed by 3,4-dihydroxy 2-butanone 4-phosphate synthase: ribB (AEBR_1372); 3,4-dihydroxy 2-butanone 4-phosphate synthase / GTP cyclohydrolase II: ribAB.
Step 6: 5-Amino-6-(1-D-ribitylamino)uracil + L-3,4-Dihydroxybutan-2-one 4-phosphate <=> 6,7-Dimethyl-8-(D-ribityl)lumazine. 5-Amino-6-(1-D-ribitylamino)uracil + L-3,4-Dihydroxybutan-2-one 4-phosphate <=> 6,7-Dimethyl-8-(D-ribityl)lumazine + 2 H2O + Orthophosphate (R04457, EC 2.5.1.78). Catalysed by 6,7-dimethyl-8-ribityllumazine synthase: ribH (AEBR_2173).
Step 7: 6,7-Dimethyl-8-(D-ribityl)lumazine <=> Riboflavin. 2 6,7-Dimethyl-8-(D-ribityl)lumazine <=> Riboflavin + 5-Amino-6-(1-D-ribitylamino)uracil (R00066, EC 2.5.1.9). Catalysed by riboflavin synthase: ribE (AEBR_2927).
Step 8: Riboflavin <=> FMN. ATP + Riboflavin <=> ADP + FMN (R00549, EC 2.7.1.26). Catalysed by riboflavin kinase / FMN adenylyltransferase: ribF (AEBR_2184).
Step 9: FMN <=> FAD. ATP + FMN <=> Diphosphate + FAD (R00161, EC 2.7.7.2). Catalysed by riboflavin kinase / FMN adenylyltransferase: ribF.

Cobalamin biosynthesis, cobyrinate a,c-diamide => cobalamin (module M00122, partly present):
Step 1: Cob(II)yrinate a,c diamide <=> Adenosyl cobyrinate a,c diamide. Reaction R12184. No gene is listed for this step.
Step 2: Adenosyl cobyrinate a,c diamide <=> Adenosyl cobyrinate hexaamide. Adenosyl cobyrinate a,c diamide + 4 L-Glutamine + 4 ATP + 4 H2O <=> Adenosyl cobyrinate hexaamide + 4 L-Glutamate + 4 Orthophosphate + 4 ADP (R05225, EC 6.3.5.10). Catalysed by adenosylcobyric acid synthase: cbiP (AEBR_1662).
Step 3: Adenosyl cobyrinate hexaamide <=> Adenosyl cobinamide. ATP + Adenosyl cobyrinate hexaamide + (R)-1-Aminopropan-2-ol <=> ADP + Orthophosphate + Adenosyl cobinamide (R07302, EC 6.3.1.10). Catalysed by adenosylcobinamide-phosphate synthase: cbiB (AEBR_1679).
Step 4: Adenosyl cobinamide <=> Adenosyl cobinamide phosphate. Adenosyl cobinamide + ATP <=> Adenosyl cobinamide phosphate + ADP (R05221, EC 2.7.1.156). Catalysed by adenosylcobinamide kinase / adenosylcobinamide-phosphate guanylyltransferase: cobU (AEBR_1663). Alternatively: Adenosyl cobinamide + GTP <=> Adenosyl cobinamide phosphate + GDP (R06558, EC 2.7.1.156). Catalysed by adenosylcobinamide kinase / adenosylcobinamide-phosphate guanylyltransferase: cobU.
* Alternative to steps 3-4: Adenosyl cobyrinate hexaamide <=> Adenosyl cobinamide phosphate. Adenosyl cobyrinate hexaamide + D-1-Aminopropan-2-ol O-phosphate + ATP <=> Adenosyl cobinamide phosphate + ADP + Orthophosphate (R06529, EC 6.3.1.10). Catalysed by adenosylcobinamide-phosphate synthase: cbiB.
Step 5: Adenosyl cobinamide phosphate <=> Adenosine-GDP-cobinamide. Adenosyl cobinamide phosphate + GTP <=> Adenosine-GDP-cobinamide + Diphosphate (R05222, EC 2.7.7.62). Catalysed by adenosylcobinamide kinase / adenosylcobinamide-phosphate guanylyltransferase: cobU.
Step 6: New starting compound: Dimethylbenzimidazole <=> N1-(5-Phospho-alpha-D-ribosyl)-5,6-dimethylbenzimidazole. Reaction R04148. No gene is listed for this step.
Step 7: N1-(5-Phospho-alpha-D-ribosyl)-5,6-dimethylbenzimidazole <=> alpha-Ribazole. N1-(5-Phospho-alpha-D-ribosyl)-5,6-dimethylbenzimidazole + H2O <=> alpha-Ribazole + Orthophosphate (R04594, EC 3.1.3.73). Catalysed by alpha-ribazole phosphatase: AEBR_1660.
Step 8: Adenosine-GDP-cobinamide + alpha-Ribazole <=> Cobamide coenzyme. Cobamide coenzyme + GMP <=> Adenosine-GDP-cobinamide + alpha-Ribazole (R05223, EC 2.7.8.26). Catalysed by adenosylcobinamide-GDP ribazoletransferase: cobS (AEBR_1661).

C5 isoprenoid biosynthesis, non-mevalonate pathway (module M00096, partly present):
Step 1: D-Glyceraldehyde 3-phosphate + Pyruvate <=> 1-Deoxy-D-xylulose 5-phosphate. Pyruvate + D-Glyceraldehyde 3-phosphate <=> 1-Deoxy-D-xylulose 5-phosphate + CO2 (R05636, EC 2.2.1.7). Catalysed by 1-deoxy-D-xylulose-5-phosphate synthase: dxs (AEBR_0373).
Step 2: 1-Deoxy-D-xylulose 5-phosphate <=> 2-C-Methyl-D-erythritol 4-phosphate. 2-C-Methyl-D-erythritol 4-phosphate + NADP+ <=> 1-Deoxy-D-xylulose 5-phosphate + NADPH + H+ (R05688, EC 1.1.1.267). Catalysed by 1-deoxy-D-xylulose-5-phosphate reductoisomerase: dxr (AEBR_0319).
Step 3: 2-C-Methyl-D-erythritol 4-phosphate <=> 4-(Cytidine 5'-diphospho)-2-C-methyl-D-erythritol. 2-C-Methyl-D-erythritol 4-phosphate + CTP <=> 4-(Cytidine 5'-diphospho)-2-C-methyl-D-erythritol + Diphosphate (R05633, EC 2.7.7.60). Catalysed by 2-C-methyl-D-erythritol 4-phosphate cytidylyltransferase / 2-C-methyl-D-erythritol 2,4-cyclodiphosphate synthase: ispDF (AEBR_0255).
Step 4: 4-(Cytidine 5'-diphospho)-2-C-methyl-D-erythritol <=> 2-Phospho-4-(cytidine 5'-diphospho)-2-C-methyl-D-erythritol. 4-(Cytidine 5'-diphospho)-2-C-methyl-D-erythritol + ATP <=> 2-Phospho-4-(cytidine 5'-diphospho)-2-C-methyl-D-erythritol + ADP (R05634, EC 2.7.1.148). Catalysed by 4-diphosphocytidyl-2-C-methyl-D-erythritol kinase: ispE (AEBR_0405).
Step 5: 2-Phospho-4-(cytidine 5'-diphospho)-2-C-methyl-D-erythritol <=> 2-C-Methyl-D-erythritol 2,4-cyclodiphosphate. 2-Phospho-4-(cytidine 5'-diphospho)-2-C-methyl-D-erythritol <=> 2-C-Methyl-D-erythritol 2,4-cyclodiphosphate + CMP (R05637, EC 4.6.1.12). Catalysed by 2-C-methyl-D-erythritol 4-phosphate cytidylyltransferase / 2-C-methyl-D-erythritol 2,4-cyclodiphosphate synthase: ispDF.
Step 6: 2-C-Methyl-D-erythritol 2,4-cyclodiphosphate <=> 1-Hydroxy-2-methyl-2-butenyl 4-diphosphate. 2-C-Methyl-D-erythritol 2,4-cyclodiphosphate + 2 Reduced ferredoxin <=> 1-Hydroxy-2-methyl-2-butenyl 4-diphosphate + H2O + 2 Oxidized ferredoxin (R08689, EC 1.17.7.1). Catalysed by (E)-4-hydroxy-3-methylbut-2-enyl-diphosphate synthase: ispG (AEBR_0896). Alternatively: 1-Hydroxy-2-methyl-2-butenyl 4-diphosphate + H2O + Oxidized flavodoxin <=> 2-C-Methyl-D-erythritol 2,4-cyclodiphosphate + Reduced flavodoxin (R10859, EC 1.17.7.3). Catalysed by (E)-4-hydroxy-3-methylbut-2-enyl-diphosphate synthase: ispG.
Step 7: 1-Hydroxy-2-methyl-2-butenyl 4-diphosphate <=> Isopentenyl diphosphate. 1-Hydroxy-2-methyl-2-butenyl 4-diphosphate + 2 Reduced ferredoxin + 2 H+ <=> Isopentenyl diphosphate + 2 Oxidized ferredoxin + H2O (R05884, EC 1.17.7.4). Catalysed by 4-hydroxy-3-methylbut-2-en-1-yl diphosphate reductase: ispH (AEBR_0437).
Step 8: Isopentenyl diphosphate <=> Dimethylallyl diphosphate. Reaction R01123. No gene is listed for this step.

Cobalamin biosynthesis, aerobic, uroporphyrinogen III => precorrin 2 => cobyrinate a,c-diamide (module M00925, partly present):
Step 1: Uroporphyrinogen III <=> Precorrin 2. Reaction R03194 (cysG), as in step 1 of module M00924.
Step 2: Precorrin 2 <=> Precorrin 3A. S-Adenosyl-L-methionine + Precorrin 2 <=> S-Adenosyl-L-homocysteine + Precorrin 3A + H+ (R03948, EC 2.1.1.130). Catalysed by precorrin-2/cobalt-factor-2 C20-methyltransferase: cbiL.
Step 3: Precorrin 3A <=> Precorrin 3B. Reaction R05217. No gene is listed for this step.
Step 4: Precorrin 3B <=> Precorrin 4. S-Adenosyl-L-methionine + Precorrin 3B <=> S-Adenosyl-L-homocysteine + Precorrin 4 (R05180, EC 2.1.1.131). Catalysed by precorrin-3B C17-methyltransferase / cobalt-factor III methyltransferase: cbiH.
Step 5: Precorrin 4 <=> Precorrin 5. S-Adenosyl-L-methionine + Precorrin 4 <=> S-Adenosyl-L-homocysteine + Precorrin 5 (R05181, EC 2.1.1.133). Catalysed by precorrin-4/cobalt-precorrin-4 C11-methyltransferase: cbiF.
Step 6: Precorrin 5 <=> Precorrin 6X. Reaction R05219. No gene is listed for this step.
Step 7: Precorrin 6X <=> Precorrin 6Y. Reaction R05150. No gene is listed for this step.
Step 8: Precorrin 6Y <=> Precorrin 8X. 2 S-Adenosyl-L-methionine + Precorrin 6Y <=> 2 S-Adenosyl-L-homocysteine + Precorrin 8X + CO2 (R05149, EC 2.1.1.132). Catalysed by precorrin-6B C5,15-methyltransferase / cobalt-precorrin-6B C5,C15-methyltransferase: cbiET.
